AGORA2 Helicobacter pylori Hp P 4c: Peptide metabolism
Organism: Helicobacter pylori Hp P 4c
18 reactions and 2 genes.
Reactions are grouped by the subsystem they have in other AGORA2 strains.

1. Hydrolysis of L-alanyl-L-aspartate (ALAASP1c), EC 3.4.11.23
   L-alanyl-L-aspartate + H2O <-> L-alanine + L-aspartate  (cytoplasm)
   Genes: AYS34_RS07650 or AYS34_RS03810

2. Hydrolysis of L-alanyl-L-glutamine (ALAGLN1c), EC 3.4.11.23
   L-alanyl-L-glutamine + H2O <-> L-alanine + L-glutamine  (cytoplasm)
   Genes: AYS34_RS07650 or AYS34_RS03810

3. Hydrolysis of L-alanyl-L-glutamate (ALAGLU1c), EC 3.4.11.23
   L-alanyl-L-glutamate + H2O <-> L-alanine + L-glutamate  (cytoplasm)
   Genes: AYS34_RS07650 or AYS34_RS03810

4. Hydrolysis of L-alanylglycine (ALAGLY1c), EC 3.4.11.23
   L-alanylglycine + H2O <-> L-alanine + Glycine  (cytoplasm)
   Genes: AYS34_RS07650 or AYS34_RS03810

5. Hydrolysis of L-alanyl-L-histidine (ALAHIS1c), EC 3.4.11.23
   L-alanyl-L-histidine + H2O <-> L-alanine + L-histidine  (cytoplasm)
   Genes: AYS34_RS07650 or AYS34_RS03810

6. Hydrolysis of L-alanyl-L-leucine (ALALEU1c), EC 3.4.11.23
   L-alanyl-L-leucine + H2O <-> L-alanine + L-leucine  (cytoplasm)
   Genes: AYS34_RS07650 or AYS34_RS03810

7. Hydrolysis of L-alanyl-L-threonine (ALATHR1c), EC 3.4.11.23
   L-alanyl-L-threonine + H2O <-> L-alanine + L-threonine  (cytoplasm)
   Genes: AYS34_RS07650 or AYS34_RS03810

8. Hydrolysis of L-methionyl-L-alanine (METALA1c), EC 3.4.11.23
   H2O + L-methionyl-L-alanine <-> L-alanine + L-methionine  (cytoplasm)
   Genes: AYS34_RS07650 or AYS34_RS03810

9. Hydrolysis of Glycyl-L-methionine (GLYMET1c), EC 3.4.11.23
   Glycyl-L-methionine + H2O <-> Glycine + L-methionine  (cytoplasm)
   Genes: AYS34_RS07650 or AYS34_RS03810

10. Hydrolysis of Glycyl-L-asparagine (GLYASN1c), EC 3.4.11.23
   Glycyl-L-asparagine + H2O <-> L-asparagine + Glycine  (cytoplasm)
   Genes: AYS34_RS07650 or AYS34_RS03810

11. Hydrolysis of Glycyl-L-aspartate (GLYASP1c), EC 3.4.11.23
   Glycyl-L-aspartate + H2O <-> L-aspartate + Glycine  (cytoplasm)
   Genes: AYS34_RS07650 or AYS34_RS03810

12. Hydrolysis of Glycyl-L-glutamine (GLYGLN1c), EC 3.4.11.23
   Glycyl-L-glutamine + H2O <-> L-glutamine + Glycine  (cytoplasm)
   Genes: AYS34_RS07650 or AYS34_RS03810

13. Hydrolysis of Glycyl-L-glutamate (GLYGLU1c), EC 3.4.11.23
   Glycyl-L-glutamate + H2O <-> L-glutamate + Glycine  (cytoplasm)
   Genes: AYS34_RS07650 or AYS34_RS03810

14. Hydrolysis of Glycylleucine (GLYLEUHYDROc), EC 3.4.11.2
   Glycylleucine + H2O <-> Glycine + L-leucine  (cytoplasm)
   Genes: AYS34_RS07650 or AYS34_RS03810

15. Hydrolysis of Glycylphenylalanine (GLYPHEHYc), EC 3.4.11.2
   Glycylphenylalanine + H2O <-> Glycine + L-phenylalanine  (cytoplasm)
   Genes: AYS34_RS07650 or AYS34_RS03810

16. Hydrolysis of Prolylglycine (GLYPROPRO1c), EC 3.4.13.18
   Glycylproline + H2O <-> Glycine + L-proline  (cytoplasm)
   Genes: AYS34_RS07650 or AYS34_RS03810

17. Hydrolysis of Glycyl-L-tyrosine (GLYTYR1c), EC 3.4.11.23
   Glycyl-L-tyrosine + H2O <-> Glycine + L-tyrosine  (cytoplasm)
   Genes: AYS34_RS07650 or AYS34_RS03810

18. Gly-Cys aminopeptidase (AMPTASEGC)
   Gly-Cys + H2O -> L-cysteine + Glycine  (cytoplasm)
   Genes: AYS34_RS07650 or AYS34_RS03810